Organism: Escherichia coli (strain B / REL606)
Category: Metabolite Pathway / Metabolic

Summary:
Palmitate is synthesized by stepwise condensation of C2 units to a growing acyl chain. Each elongation cycle results in the addition of two carbons to the acyl chain, and consists of four separate reactions. The pathway starts with acetyl-CoA interacting with hydrogen carbonate through an ATP driven acetyl-CoA carboxylase resulting in a phosphate, an ADP , a hydrogen ion and a malonyl-CoA. The latter compound interacts with a holo-[acp] through a malonyl-CoA-ACP transacylase resulting in a CoA and a malonyl-[acp]. This compound interacts with hydrogen ion, acetyl-CoA through a KASIII resulting in a CoA, carbon dioxide and an acetoacetyl-[acp]. The latter compound interacts with a hydrogen ion through a NADPH driven 3-oxoacyl-[acyl-carrier-protein] reductase resulting in an NADP and a (R) 3-Hydroxybutanoyl-[acp](1). This compound is then dehydrated by a 3-hydroxyacyl-[acyl-carrier-protein] dehydratase resulting in the release of water and a crotonyl-[acp](2). The crotonyl-[acp] interacts with a hydrogen ion through a NADH enoyl-[acyl-carrier-protein] reductase(NAD) resulting in NAD and a butyryl-[acp](3). The butyryl-[acp] interacts with a hydrogen ion, a malonyl-[acp] through a KASI resulting in a holo-[acp],carbon dioxide and a 3-oxo-hexanoyl-[acp](4). The 3-oxo-hexanoyl-[acp] interacts with a hydrogen ion through a NADPH driven 3-oxoacyl-[acyl-carrier-protein] reductase resulting in an NADP and a (R) 3-Hydroxyhexanoyl-[acp](1). This compound is then dehydrated by a 3-hydroxyacyl-[acyl-carrier-protein] dehydratase resulting in the release of water and a trans hex-2-enoyl-[acp](2). The trans hex-2-enoyl-[acp] interacts with a hydrogen ion through a NADH enoyl-[acyl-carrier-protein] reductase(NAD) resulting in NAD and a hexanoyl-[acp](3). The hexanoyl-[acp] interacts with a hydrogen ion, a malonyl-[acp] through a KASI resulting in a holo-[acp],carbon dioxide and a 3-oxo-octanoyl-[acp](4). The 3-oxo-octanoyl-[acp] interacts with a hydrogen ion through a NADPH driven 3-oxoacyl-[acyl-carrier-protein] reductase resulting in an NADP and a (R) 3-Hydroxyoctanoyl-[acp](1). This compound is then dehydrated by a 3-hydroxyacyl-[acyl-carrier-protein] dehydratase resulting in the release of water and a trans oct-2-enoyl-[acp](2). The trans oct-2-enoyl-[acp] interacts with a hydrogen ion through a NADH enoyl-[acyl-carrier-protein] reductase(NAD) resulting in NAD and a octanoyl-[acp](3). The octanoyl-[acp] interacts with a hydrogen ion, a malonyl-[acp] through a KASI resulting in a holo-[acp],carbon dioxide and a 3-oxo-decanoyl-[acp](4). The 3-oxo-decanoyl-[acp] interacts with a hydrogen ion through a NADPH driven 3-oxoacyl-[acyl-carrier-protein] reductase resulting in an NADP and a (R) 3-Hydroxydecanoyl-[acp](1). This compound is then dehydrated by a 3-hydroxyacyl-[acyl-carrier-protein] dehydratase resulting in the release of water and a trans-delta2-decenoyl-[acp](2). The a trans-delta2-decenoyl-[acp] interacts with a hydrogen ion through a NADH enoyl-[acyl-carrier-protein] reductase(NAD) resulting in NAD and a decanoyl-[acp](3). The decanoyl-[acp] interacts with a malonyl-[acp] through a KASI resulting in a holo-[acp],carbon dioxide and a 3-oxo-dodecanoyl-[acp](4). The 3-oxo-dodecanoyl-[acp ]interacts with a hydrogen ion through a NADPH driven 3-oxoacyl-[acyl-carrier-protein] reductase resulting in an NADP and a (R) 3-Hydroxydodecanoyl-[acp](1). This compound is then dehydrated by a 3-hydroxyacyl-[acyl-carrier-protein] dehydratase resulting in the release of water and a trans dodec-2-enoyl-[acp](2). The trans dodec-2-enoyl-[acp] interacts with a hydrogen ion through a NADH enoyl-[acyl-carrier-protein] reductase(NAD) resulting in NAD and a dodecanoyl-[acp](3). This compound can either react with water spontaneously resulting in a hydrogen ion, a holo-[acp] and a dodecanoic acid or it interacts with a hydrogen ion, a malonyl-[acp] through a KASI resulting in a holo-[acp],carbon dioxide and a 3-oxo-myristoyl-[acp](4). The 3-oxo-myristoyl-[acp] interacts with a hydrogen ion through a NADPH driven 3-oxoacyl-[acyl-carrier-protein] reductase resulting in an NADP and a (3R) 3-Hydroxymyristoyl-[acp](1). This compound is then dehydrated by a 3-hydroxyacyl-[acyl-carrier-protein] dehydratase resulting in the release of water and a trans tetradec-2-enoyl-[acp](2). This compound interacts with a hydrogen ion, through a NADH-driven KASI resulting in a NAD and a myristoyl-[acp]. Myristoyl-[acp] with a hydrogen ion, a malonyl-[acp] through a KASI resulting in a holo-[acp],carbon dioxide and a 3-oxo-palmitoyl-[acp](4). The 3-oxo-palmitoyl-[acp] interacts with a hydrogen ion through a NADPH driven 3-oxoacyl-[acyl-carrier-protein] reductase resulting in an NADP and a (3R) 3-Hydroxypalmitoyl-[acp](1). This compound is then dehydrated by a 3-hydroxyacyl-[acyl-carrier-protein] dehydratase resulting in the release of water and a trans hexadecenoyl-[acp](2). The trans hexadecenoyl-[acp] interacts with a hydrogen ion through a NADH enoyl-[acyl-carrier-protein] reductase(NAD) resulting in NAD and a palmitoyl-[acp](3). Palmitoyl then reacts with water spontaneously resulting in a hydrogen ion, a holo-[acp] and palmitic acid. No integral membrane protein required for long chain fatty acid uptake has been identified in E. coli. The transport of long chain fatty acids across the cytoplasmic membrane is dependent on fatty acyl-CoA synthetase. An energised membrane is necessary for fatty acid transport and it has been suggested that uncharged fatty acids flip across the inner membrane by diffusion.

References:
PMID 1355089, PMID 9339543, PMID 9278503, PMID 3040739

Pathway: Palmitate Biosynthesis (SMP0392704)